Lipopolysaccharide biosynthesis in an organism or community that the file does not name
Subsystem of Cyanothece_SEED_model (itsamit/Synechococcus-PCC11901), a genome-scale metabolic model of an organism or community that the file does not name. It holds 10 reactions and 8 genes.
The model file names no subsystems; reactions are grouped by the subsystem or pathway that their identifiers have in BiGG, VMH, KEGG or MetaCyc, so a group may be only a fragment of its pathway.

1. 3 Hydroxytetradecanoly acyl carrier protein UDP N acetyl glucosamine 3 O 3 hydroxytetradecanoyltransferase (rxn06729_c0), EC 2.3.1.129
   UDP-N-acetylglucosamine + H+ + HMA → UDP-3-O-(beta-hydroxymyristoyl)-N-acetylglucosamine + ACP  (cytosol_0)
   Genes: fig_FEK30_RS04390

2. UDP 3 O 3R 3 hydroxymyristoyl N acetylglucosamine amidohydrolase (rxn03146_c0), EC 3.5.1.108
   H2O + UDP-3-O-(beta-hydroxymyristoyl)-N-acetylglucosamine ⇌ Acetate + UDP-3-O-(beta-hydroxymyristoyl)-D-glucosamine  (cytosol_0)
   Genes: fig_FEK30_RS05655

3. 3R 3 hydroxymyristoyl acyl carrier protein UDP 3 O 3R 3 hydroxymyristoyl alpha D glucosamine N acetyltransferase (rxn06723_c0), EC 2.3.1.191
   UDP-3-O-(beta-hydroxymyristoyl)-D-glucosamine + HMA → UDP-2,3-bis(3-hydroxytetradecanoyl)glucosamine + ACP  (cytosol_0)
   Genes: fig_FEK30_RS09680

4. UDP 2 3 bis3 hydroxytetradecanoylglucosamine 2 3 bis 3 hydroxytetradecanoyl alpha D glucosaminyl 1 phosphate 2 3 bis3 hydroxytetradecanoyl glucosaminyltransferase (rxn03159_c0), EC 2.4.1.182
   UDP-2,3-bis(3-hydroxytetradecanoyl)glucosamine + Lipid X ⇌ UDP + Lipid A disaccharide  (cytosol_0)
   Genes: fig_FEK30_RS04385

5. ATP 2 3 2 3 tetrakis3 hydroxytetradecanoyl D glucosaminyl beta D 1 6 glucosaminyl alpha phosphate 4 O phosphotransferase (rxn03181_c0), EC 2.7.1.130
   Lipid A disaccharide + ATP → ADP + Lipid IV(A) + H+  (cytosol_0)
   Genes: fig_FEK30_RS01720

6. UDP 2 3 bis3R 3 hydroxymyristoyl alpha D glucosamine 2 3 bis3R 3 hydroxymyristoyl beta D glucosaminyl 1 phosphate phosphohydrolase (rxn03130_c0), EC 3.6.1.54
   H2O + UDP-2,3-bis(3-hydroxytetradecanoyl)glucosamine → Lipid X + UMP + 2 H+  (cytosol_0)
   Genes: fig_FEK30_RS04385

7. D glycero beta D manno heptose 7 phosphate aldose ketose isomerase (rxn03917_c0), EC 5.3.1.28
   Sedoheptulose7-phosphate → D-Glycero-D-manno-heptose7-phosphate  (cytosol_0)
   Genes: fig__gmhA

8. ATP D glycero beta D manno heptose 7 phosphate 1 phosphotransferase (rxn03918_c0), EC 2.7.1.167
   ATP + D-Glycero-D-manno-heptose7-phosphate → ADP + H+ + D-Glycero-D-manno-heptose1-7-bisphosphate  (cytosol_0)
   Genes: fig_FEK30_RS01915

9. D glycero beta D manno heptose 1 7 bisphosphate 7 phosphohydrolase (rxn03919_c0), EC 3.1.3.82
   D-Glycero-D-manno-heptose1-7-bisphosphate + H2O → D-Glycero-D-manno-heptose1-phosphate + Phosphate  (cytosol_0)
   Genes: fig_FEK30_RS07270

10. ATP D glycero beta D manno heptose 1 phosphate adenylyltransferase (rxn03916_c0), EC 2.7.7.70
   D-Glycero-D-manno-heptose1-phosphate + ATP → PPi + ADP-D-glycero-D-manno-heptose  (cytosol_0)
   Genes: fig_FEK30_RS01915